AGORA2 Mycobacterium abscessus 4S 0303: Glycine, serine, alanine, and threonine metabolism
Organism: Mycobacterium abscessus 4S 0303
18 reactions and 28 genes.
Reactions are grouped by the subsystem they have in other AGORA2 strains.

1. Aminoacetone:Oxygen Oxidoreductase (Deaminating) (Flavin-Containing), EC 1.4.3.21, 1.4.3.4, 1.4.3.6
   ammonioacetone + Water + O2 => Hydrogen peroxide + methylglyoxal + Ammonium  (cytoplasm)
   Genes: HJ81_RS03570

2. aspartate kinase, irreversible
   L-aspartate + ATP => 4-Phospho-L-aspartate + ADP  (cytoplasm)
   Genes: 1001722.3.479.peg

3. aspartate-semialdehyde dehydrogenase, EC 1.2.1.11
   L-Aspartate 4-semialdehyde + Nicotinamide adenine dinucleotide phosphate + hydrogenphosphate <=> 4-Phospho-L-aspartate + proton + Nicotinamide adenine dinucleotide phosphate - reduced  (cytoplasm)
   Genes: 1001722.3.480_2.peg

4. Choline sulfate sulfohydrolase, EC 3.1.6.6
   Choline sulfate + Water => Choline + proton + sulfate  (cytoplasm)
   Genes: HJ81_RS02325

5. choline dehydrogenase, EC 1.1.1.-, 1.1.1.1
   Choline + Nicotinamide adenine dinucleotide => betaine aldehyde + proton + Nicotinamide adenine dinucleotide - reduced  (cytoplasm)
   Genes: HJ81_RS21125 or HJ81_RS05620 or HJ81_RS17550

6. homoserine dehydrogenase (NADH), EC 1.1.1.3
   L-homoserine + Nicotinamide adenine dinucleotide <=> L-Aspartate 4-semialdehyde + proton + Nicotinamide adenine dinucleotide - reduced  (cytoplasm)
   Genes: 1001722.3.1697.peg

7. homoserine dehydrogenase (NADPH), EC 1.1.1.3
   L-homoserine + Nicotinamide adenine dinucleotide phosphate <=> L-Aspartate 4-semialdehyde + proton + Nicotinamide adenine dinucleotide phosphate - reduced  (cytoplasm)
   Genes: 1001722.3.1697.peg

8. homoserine kinase, EC 2.7.1.39
   ATP + L-homoserine => ADP + proton + O-phosphonato-L-homoserine(2-)  (cytoplasm)
   Genes: 1001722.3.1232_6.peg or 1001722.3.1699_6.peg

9. Threonine Synthase, EC 4.2.3.1
   Water + O-phosphonato-L-homoserine(2-) => hydrogenphosphate + L-threonine  (cytoplasm)
   Genes: 1001722.3.1698.peg

10. L-Threonine Deaminase, EC 4.3.1.19
   L-threonine => 2-Oxobutanoate + Ammonium  (cytoplasm)
   Genes: 1001722.3.1470_1.peg or 1001722.3.2391_1.peg

11. 3-Phospho-D-glycerateNAD+ 2-oxidoreductase, EC 1.1.1.95
   3-Phospho-D-glycerate + Nicotinamide adenine dinucleotide <=> 3-phosphonatooxypyruvate(3-) + proton + Nicotinamide adenine dinucleotide - reduced  (cytoplasm)
   Genes: 1001722.3.3016.peg or 1001722.3.4159.peg or 1001722.3.4238.peg

12. Phosphoserine Transaminase, EC 2.6.1.52
   3-phosphonatooxypyruvate(3-) + L-glutamate => 2-Oxoglutarate + O-Phospho-L-serine  (cytoplasm)
   Genes: 1001722.3.1209_2.peg

13. Phosphoserine Phosphatase (L-Serine), EC 3.1.3.3
   Water + O-Phospho-L-serine => hydrogenphosphate + L-serine  (cytoplasm)
   Genes: 1001722.3.2145_4.peg or 1001722.3.3100_4.peg or 1001722.3.3769_4.peg or 1001722.3.573_4.peg

14. Glycine Hydroxymethyltransferase, Reversible, EC 2.1.2.1
   L-serine + 5,6,7,8-Tetrahydrofolate <=> Glycine + Water + 5,10-Methylenetetrahydrofolate  (cytoplasm)
   Genes: 1001722.3.1507.peg

15. glycine-cleavage complex, EC 1.4.4.2
   Glycine + proton + Lipoylprotein => S-Aminomethyldihydrolipoylprotein + Carbon dioxide  (cytoplasm)
   Genes: HJ81_RS22860

16. glycine cleavage complex, EC 2.1.2.10
   S-Aminomethyldihydrolipoylprotein + 5,6,7,8-Tetrahydrofolate => Dihydrolipolprotein + 5,10-Methylenetetrahydrofolate + Ammonium  (cytoplasm)
   Genes: HJ81_RS22835 and HJ81_RS12755

17. glycine-cleavage complex, EC 1.8.1.4
   Dihydrolipolprotein + Nicotinamide adenine dinucleotide => proton + Lipoylprotein + Nicotinamide adenine dinucleotide - reduced  (cytoplasm)
   Genes: HJ81_RS04130 or HJ81_RS06460 or (HJ81_RS22835 and HJ81_RS22860) or unknown genes and HJ81_RS22835)

18. sarcosine oxidase, EC 1.5.3.1
   Water + O2 + Sarcosine => formaldehyde + Glycine + Hydrogen peroxide  (cytoplasm)
   Genes: HJ81_RS01060 and unknown gene

Genes: HJ81_RS03570, 1001722.3.480_2.peg, 1001722.3.479.peg, HJ81_RS21125, HJ81_RS05620, HJ81_RS17550, HJ81_RS02325, HJ81_RS22860, HJ81_RS22835, HJ81_RS12755, HJ81_RS04130, HJ81_RS06460, 1001722.3.1507.peg, 1001722.3.1697.peg, 1001722.3.1232_6.peg, 1001722.3.1699_6.peg, 1001722.3.3016.peg, 1001722.3.4159.peg, 1001722.3.4238.peg, 1001722.3.1209_2.peg, 1001722.3.2145_4.peg, 1001722.3.3100_4.peg, 1001722.3.3769_4.peg, 1001722.3.573_4.peg, HJ81_RS01060, 1001722.3.1470_1.peg, 1001722.3.2391_1.peg, 1001722.3.1698.peg